One subsystem of AGORA2 Streptococcus thermophilus JIM 8232, a genome-scale metabolic model of Streptococcus thermophilus JIM 8232, version 2.01: 10 reactions and 11 genes.

- 2-Dehydropantoate <=> 3-methyl-2-oxobutanoate + formaldehyde in the cytosol. 2 dehydropantoate formaldehyde lyase 3 methyl 2 oxobutanoate forming, encoded by STH8232_RS00265.
- apoprotein + CoA => acyl carrier protein + H+ + adenosine 3,5-bismonophosphate(4-) in the cytosol. acyl-carrier protein synthase (EC 2.7.8.7), encoded by STH8232_RS08545.
- 2-Dehydropantoate + H+ + NADPH => NADP+ + (R)-Pantoate in the cytosol. 2-dehydropantoate 2-reductase (EC 1.1.1.169), encoded by 1051074.3.92.peg.
- ATP + (R)-Pantothenate => D-4-Phosphopantothenate + ADP + H+ in the cytosol. Pantothenate Kinase (EC 2.7.1.33), encoded by 1051074.3.855_7.peg.
- D-4-Phosphopantothenate + ATP + L-cysteine => N-((R)-4-Phosphopantothenoyl)-L-cysteine + AMP + H+ + Diphosphate in the cytosol. Phosphopantothenate-Cysteine Ligase (EC 6.3.2.-, 6.3.2.5), encoded by STH8232_RS03050 or STH8232_RS04300.
- N-((R)-4-Phosphopantothenoyl)-L-cysteine + H+ => CO2 + Pantetheine 4-phosphate in the cytosol. Phosphopantothenoylcysteine Decarboxylase (EC 4.1.1.36), encoded by 1051074.3.581.peg or 1051074.3.836.peg.
- ATP + H+ + Pantetheine 4-phosphate => Dephospho-CoA + Diphosphate in the cytosol. Phosphopantetheine Adenylyltransferase (Ec 2.7.7.3), encoded by 1051074.3.1661_15.peg.
- ATP + Dephospho-CoA => ADP + CoA + H+ in the cytosol. Dephospho Coenzyme A Kinase (EC 2.7.1.24), encoded by 1051074.3.683_12.peg.
- ATP + pantetheine <=> ADP + H+ + Pantetheine 4-phosphate in the cytosol. ATP:Pantothenate 4-Phosphotransferase (EC 2.7.1.33), encoded by 1051074.3.855_7.peg.
- D-4-Phosphopantothenate + CTP + L-cysteine => N-((R)-4-Phosphopantothenoyl)-L-cysteine + CMP + H+ + Diphosphate in the cytosol. (R)-4-Phosphopantothenate:L-Cysteine Ligase Ec:6.3.2.5, encoded by 1051074.3.837.peg.

Subsystem: CoA synthesis